Pathway: Two-component system - Xylella fastidiosa Temecula1
KEGG pathway xft02020
Organism: Xylella fastidiosa Temecula1 (Prokaryotes > Bacteria > other Gammaproteobacteria > Xylella)
Derived from the reference map by orthology, which does not show that the pathway is active here.
Class: Environmental Information Processing > Signal transduction

Two-component signal transduction systems enable bacteria to sense, respond, and adapt to changes in their environment or in their intracellular state. Each two-component system consists of a sensor protein-histidine kinase (HK) and a response regulator (RR). In the prototypical two-component pathway, the sensor HK phosphorylates its own conserved His residue in response to a signal(s) in the environment. Subsequently, the phosphoryl group of HK is transferred onto a specific Asp residue on the RR. The activated RR can then effect changes in cellular physiology, often by regulating gene expression. Two-component pathways thus often enable cells to sense and respond to stimuli by inducing changes in transcription.

Interactions and regulation (reference wiring, genes placed by orthology)
  Key: -> activation, -| inhibition, => induced expression, =| repressed expression, --- binding, -+- dissociation, ..> indirect effect, -/- lost interaction, ... state change.
  Orthophosphate is linked to phoR (relation type not given)
  phoR -> phoB (phosphorylation)
  phoB => phoA
  Magnesium cation is linked to phoQ (relation type not given)
  phoQ -> popP (phosphorylation)
  Polymyxin B is linked to phoQ (relation type not given)
  tctE -> tctD (phosphorylation)
  glnB -> ntrB
  ntrB -> ntrC (phosphorylation)
  ntrC => glnA
  Nitrogen is linked to ntrB (relation type not given)
  pilS -> the complex of pilR + rpoN (phosphorylation)
  the complex of pilR + rpoN => pilA/PD_1077 [pilA]/PD_1926 [pilA]
  the complex of pilJ + cheA + pilI -> pilG; pilH (phosphorylation)
  cheA -> cheB (phosphorylation)
  cheB -| pilJ (demethylation)
  algZ -> algR (phosphorylation)
  cis-11-Methyl-2-dodecenoic acid/12-Methyltetradecanoic acid is linked to rpfC (relation type not given)
  rpfC -> rpfG (phosphorylation)
  rpfC -+- rpfF
  rpfG ..> rpoN
  actS -> actR (phosphorylation)
  actR => petA; petB; petC

Genes
  phoR (PD_1969): two-component system, sensor protein [K07636; EC 2.7.13.3]
  phoB (PD_1970): two-component system, regulatory protein [K07657]
  phoA (PD_1515): alkaline phosphatase [K01077; EC 3.1.3.1]
  phoX (PD_1202): ABC transporter phosphate binding protein [K02040]
  phoQ (PD_1678): two-component system, sensor protein [K07637; EC 2.7.13.3]
  popP (PD_1679): two-component system, regulatory protein [K07660]
  htrA (PD_0231): heat shock protein [K04771; EC 3.4.21.107]
  mucD (PD_1286): periplasmic protease [K04771; EC 3.4.21.107]
  mtrC (PD_1402): membrane fusion protein precursor [K07799]
  yegN (PD_1403): acriflavin resistance protein D [K07788]
  acrD (PD_1404): acriflavin resistance protein [K07789]
  tctE (PD_0266): two-component system, sensor protein [K07649; EC 2.7.13.3]
  tctD (PD_0265): two-component system, regulatory protein [K07774]
  ctaA (PD_0599): cytochrome oxidase assembly protein [K02259; EC 1.17.99.9]
  dnaA (PD_0001): chromosomal replication initiator [K02313]
  PD_1140: conserved hypothetical protein [K14205; EC 2.3.2.3]
  PD_1799: peptidase [K07260; EC 3.4.17.14]
  algZ (PD_1154): two-component system, sensor protein [K08082; EC 2.7.13.3]
  algR (PD_1153): two-component system, regulatory protein [K08083]
  natA (PD_1361): sodium ABC transporter ATP-binding protein [K09697; EC 7.2.2.4]
  natB (PD_1360): ABC transporter sodium permease [K09696]
  gacA (PD_1984): transcriptional regulator [K07689]
  csrA (PD_0095): carbon storage regulator [K03563]
  pbp (PD_1157): beta-lactamase-like protein [K01467; EC 3.5.2.6]
  fimD (PD_0060): outer membrane usher protein precursor [K07347]
  glnB (PD_1025): nitrogen regulatory protein P-II [K04751]
  ntrB (PD_1020): two-component system, sensor protein [K07708; EC 2.7.13.3]
  ntrC (PD_1021): two-component system, regulatory protein [K07712]
  glnA (PD_1026): glutamine synthetase [K01915; EC 6.3.1.2]
  dctA (PD_0271): C4-dicarboxylate transport protein [K11103]
  pilS (PD_1929): two-component system, sensor protein [K02668; EC 2.7.13.3]
  pilR (PD_1928): two-component system, regulatory protein [K02667]
  rpoN (PD_0637): RNA polymerase sigma-54 factor [K03092]
  PD_1077: fimbrillin [K02650]
  pilA (PD_1924): fimbrial protein [K02650]
  PD_1926: fimbrial protein [K02650]
  pilJ (PD_0847): pilus biogenesis protein [K02660]
  pilI (PD_0846): pilus biogenesis protein [K02659]
  cheA (PD_0848): chemotaxis-related protein kinase [K06596]
  pilG (PD_0845): pilus protein [K02657]
  pilH (PD_1632): regulatory protein pilH family [K02658]
  cheB (PD_0849): glutamate methyltransferase [K06597]
  PD_0850: conserved hypothetical protein [K06598]
  rpfC (PD_0406): regulator of pathogenicity factors [K10715; EC 2.7.13.3]
  rpfG (PD_0405): response regulator [K13815]
  clp (PD_0755): cAMP-regulatory protein [K10914]
  rpfF (PD_0407): regulator of pathogenicity factors [K13816]
  actS (PD_1957): two-component system, sensor protein [K15011; EC 2.7.13.3]
  actR (PD_1958): two-component system, regulatory protein [K15012]
  petA (PD_1777): ubiquinol cytochrome C oxidoreductase, iron-sulfur subunit [K00411; EC 7.1.1.8]
  petB (PD_1776): ubiquinol cytochrome C oxidoreductase, cytochrome B subunit [K00412]
  petC (PD_1775): ubiquinol cytochrome C oxidoreductase, cytochrome C1 subunit [K00413]
  tolC (PD_1964): outer membrane export factor [K12340]
  gumB (PD_1396): GumB protein [K01991]
  PD_1338: low molecular weight phosphotyrosine protein phosphatase [K25307; EC 3.1.3.48]
  engXCA (PD_1851): endo-1,4-beta-glucanase [K01179; EC 3.2.1.4]
  egl (PD_2061): endo-1,4-beta-glucanase [K01179; EC 3.2.1.4]
  guxA (PD_0529): cellulose 1,4-beta-cellobiosidase [K19668; EC 3.2.1.91]

Compounds on the reference map, across all species
Oxygen; Orthophosphate; L-Glutamate; D-Glucose; Manganese; Oxaloacetate; Zinc cation; Succinate; L-Aspartate; L-Glutamine; Copper; Nitrite; D-Glucose 6-phosphate; Fumarate; (S)-Malate; Citrate; Acetoacetate; CO; Potassium cation; Nitrate; Hydrogen; Nickel; Magnesium cation; Ubiquinone; Nitric oxide; L-Noradrenaline; Nitrogen; L-Adrenaline; Menaquinone; L-Fucose; Trimethylamine N-oxide; Bacitracin; Tetrathionate; (3R)-3-Hydroxydodecanoyl-[acyl-carrier protein]; 2-Demethylmenaquinone; Fe-enterobactin; Vancomycin; Lead; Polymyxin B; N-(3-(S)-Hydroxybutyryl)homoserine lactone; 3-Hydroxy-palmitic acid methyl ester; Ramoplanin A2; Colistin sulfate; Fe3+; AI-2; 3',5'-Cyclic diGMP; CAI-1; 12-Methyltetradecanoic acid; cis-11-Methyl-2-dodecenoic acid; AIP-1; CSP; AIP-2; AIP-3; AIP-4; AgrD1 peptide

Related pathways
  Oxidative phosphorylation; Peptidoglycan biosynthesis; Nitrogen metabolism; Flagellar assembly; Bacterial secretion system
